Organism: Saccharomyces cerevisiae
Category: Metabolite Pathway / Metabolic

## Description
The biosynthesis of cardiolipin (CL) begins in the endoplasmic reticulum. Glycerone phosphate interacts with an NADPH resulting in the release of NADP and glycerol 3-phosphate. Glycerol 3-phosphate reacts with glycerol-3-phosphate O-acyltransferase resulting in the release of 1-acyl-sn-glycerol 3-phosphate (lysophosphatidic acid or LysoPA). The resulting compound reacts with an acyl-CoA via lysophosphatidate acyltransferase, resulting in the release of a phosphatidic acid (PA or 1,2-diacyl-sn-glycerol 3-phosphate). Phosphatidic acid is transported to the mitochondrial outer membrane. Once in, it gets transported into the mitochondrial inner membrane. The phosphatidic acid reacts with cytidine triphosphate through a phosphatidate cytidyltransferase resulting in the release of a CDP-diacylglycerol (CDP-DG). The resulting compound reacts with a glycerol 3-phosphate through a CDP-diacylglycerol-glycerol-3-phosphate 3-phosphatidyltransferase resulting in the release of cytidine monophosphate and phosphatidylglycerophosphate (PGP). PGP reacts with phosphatidylglycerophosphatase GEP4 resulting in the release of phosphatidylglycerol (PG). PG reacts with a CDP-DG through a cardiolipin synthase resulting in the release of CL and cytidine monophosphate. Cardiolipin remodelling begins with the removal of an acyl chain to form 1-monolysocardiolipin (1-MLCL) via the lipase Cld1p. This is followed by the enzyme Taz1p transferring an acyl chain from a phospholipid (e.g. phosphatidylcholine) to reform cardiolipin.

## Reactions
1. Hydrogen Ion + Glycerone phosphate + NADPH => NADP + Glycerol 3-phosphate
2. (2E)-Hexadecenoyl-CoA + Glycerol 3-phosphate => Coenzyme A + 1-palmitoylglycerol 3-phosphate; catalysed by Glycerol-3-phosphate O-acyltransferase (GPT2, SCT1)
3. Palmityl-CoA + 1-palmitoylglycerol 3-phosphate => Coenzyme A + PA(14:1(9Z)/14:1(9Z)); catalysed by oleoyl-CoA: lysophosphatidate acyltransferase (LOA1, ALE1, TGL4, SLC1, TGL5)
4. Transport: PA(14:1(9Z)/14:1(9Z)) [Mitochondrial Outer Membrane] => PA(14:1(9Z)/14:1(9Z)) [Inner Membrane]; transporter: Ups1/Mdm35p heterodimer (UPS1, MDM35)
5. Transport: PA(14:1(9Z)/14:1(9Z)) [Endoplasmic Reticulum] => PA(14:1(9Z)/14:1(9Z)) [Mitochondrial Outer Membrane]; transporter: ERMES COMPLEX (MMM1, MDM12, MDM10, MDM34)
6. Cytidine triphosphate + Hydrogen Ion + PA(14:1(9Z)/14:1(9Z)) => CDP-DG(14:1(9Z)/14:1(9Z)) + Pyrophosphate; catalysed by Phosphatidate cytidylyltransferase (CDS1, TAM41); EC 2.7.7.41
7. CDP-DG(14:1(9Z)/14:1(9Z)) + Glycerol 3-phosphate => Cytidine monophosphate + PGP(16:0/16:0) + Hydrogen Ion; catalysed by CDP-diacylglycerol--glycerol-3-phosphate 3-phosphatidyltransferase (PGS1); EC 2.7.8.5
8. Water + PGP(16:0/16:0) => PG(16:0/16:0) + Phosphate; catalysed by Phosphatidylglycerophosphatase GEP4, mitochondrial (GEP4); EC 3.1.3.27
9. PG(16:0/16:0) + CDP-DG(20:1(11Z)/24:1(9Z)) => Cytidine monophosphate + Hydrogen Ion + CL(14:1(9Z)/14:1(9Z)/20:1(11Z)/24:1(9Z)); catalysed by Cardiolipin synthase (CMP-forming) (CRD1); EC 2.7.8.41
10. CL(14:1(9Z)/14:1(9Z)/20:1(11Z)/24:1(9Z)) => CL(14:1(9Z)/14:1(9Z)/20:1(11Z)/24:1(9Z)) (the change is not specified)
11. CL(14:1(9Z)/14:1(9Z)/20:1(11Z)/24:1(9Z)) => 1-MLCL(0:0/16:0/16:0/16:0); catalysed by lipase Cldp1 (CENPK1137D_3078)
12. 1-MLCL(0:0/16:0/16:0/16:0) => 2-MLCL(16:0/16:0/16:0/0:0)
13. 2-MLCL(16:0/16:0/16:0/0:0) => 2-MLCL(16:0/16:0/16:0/0:0) (the change is not specified)
14. 2-MLCL(16:0/16:0/16:0/0:0) => CL(14:1(9Z)/14:1(9Z)/20:1(11Z)/24:1(9Z)); catalysed by transacylase Taz1p (CENPK1137D_1833)

## Proteins
Glycerol-3-phosphate O-acyltransferase 2 (GPT2, P36148); Glycerol-3-phosphate O-acyltransferase 1 (SCT1, P32784); acyl-CoA:lyso-phospholipid acyltransferase (ALE1, Q08548); Probable 1-acyl-sn-glycerol-3-phosphate acyltransferase (SLC1, P33333); Lipase 4 (TGL4, P36165); Lysophosphatidic acid:oleoyl-CoA acyltransferase 1 (LOA1, Q06508); Lipase 5 (TGL5, Q12043); CDP-diacylglycerol--glycerol-3-phosphate 3-phosphatidyltransferase (PGS1, P25578); Phosphatidate cytidylyltransferase, mitochondrial (TAM41, P53230); Phosphatidylglycerophosphatase GEP4, mitochondrial (GEP4, P38812); Protein UPS1, mitochondrial (UPS1, Q05776); Mitochondrial distribution and morphology protein 34 (MDM34, P53083); Phosphatidate cytidylyltransferase (CDS1, P38221); Mitochondrial distribution and morphology protein 35 (MDM35, O60200); Maintenance of mitochondrial morphology protein 1 (MMM1, P41800); Mitochondrial distribution and morphology protein 10 (MDM10, P18409); Mitochondrial distribution and morphology protein 12 (MDM12, Q92328); Cardiolipin synthase (CMP-forming) (CRD1, Q07560); lipase Cldp1 (CENPK1137D_3078, N1P9W4); transacylase Taz1p (CENPK1137D_1833, N1NWI7)

## Metabolites
(2E)-Hexadecenoyl-CoA; 1-MLCL(0:0/16:0/16:0/16:0); 1-palmitoylglycerol 3-phosphate; 2-MLCL(16:0/16:0/16:0/0:0); CDP-DG(14:1(9Z)/14:1(9Z)); CDP-DG(20:1(11Z)/24:1(9Z)); CL(14:1(9Z)/14:1(9Z)/20:1(11Z)/24:1(9Z)); Coenzyme A; Cytidine monophosphate; Cytidine triphosphate; Glycerol 3-phosphate; Glycerone phosphate; Hydrogen Ion; NADP; NADPH; PA(14:1(9Z)/14:1(9Z)); PG(16:0/16:0); PGP(16:0/16:0); Palmityl-CoA; Phosphate; Pyrophosphate; Water

## References
PMID 8196651, PMID 7961476, PMID 15210723, PMID 7476212, PMID 8789261, PMID 9169874, PMID 11544256, PMID 8196765, PMID 24374639, PMID 7608137, PMID 1332308, PMID 8972579, PMID 8203164

Pathway: Cardiolipin Biosynthesis CL(14:1(9Z)/14:1(9Z)/20:1(11Z)/24:1(9Z)) (SMP0009838, PW010696)